One subsystem of Lactobacillus plantarum strain RI-165 (Tjmoutinho/Lactobacillus), a genome-scale metabolic model of Lactiplantibacillus plantarum: 8 reactions and 14 genes.
The model file names no subsystems; reactions are grouped by the subsystem or pathway that their identifiers have in BiGG, VMH, KEGG or MetaCyc, so a group may be only a fragment of its pathway.

- Pyruvate + D-methylmalonyl-CoA <-> Oxaloacetate + Propionyl-CoA in the cytosol. (S)-2-Methyl-3-oxopropanoyl-CoA:pyruvate carboxyltransferase (EC 2.1.3.1), encoded by 1590_._357_._peg_._2843.
- Pyruvate + Malonyl-CoA <-> Acetyl-CoA + Oxaloacetate in the cytosol. Malonyl-CoA:pyruvate carboxytransferase (EC 2.1.3.1), encoded by 1590_._357_._peg_._2843.
- CoA + 2-Oxobutyrate <-> Formate + Propionyl-CoA in the cytosol. propanoyl-CoA:formate C-propanoyltransferase (EC 2.3.1.-, 2.3.1.54), encoded by 1590_._357_._peg_._2585 or 1590_._357_._peg_._284.
- Phosphate + Propionyl-CoA <-> CoA + Propionyl phosphate in the cytosol. propanoyl-CoA:phosphate propanoyltransferase (EC 2.3.1.-, 2.3.1.222, 2.3.1.8), encoded by 1590_._357_._peg_._1989.
- ATP + Propionate <-> ADP + Propionyl phosphate in the cytosol. ATP:propanoate phosphotransferase (EC 2.7.2.1, 2.7.2.15), encoded by 1590_._357_._peg_._1473 or 1590_._357_._peg_._563 or 1590_._357_._peg_._647.
- NADP + CoA + 3-Oxopropanoate <-> NADPH + H+ + Malonyl-CoA in the cytosol. 3-oxopropanoate:NADP+ oxidoreductase (CoA-malonylating) (EC 1.2.1.-, 1.2.1.18, 1.2.1.75), encoded by 1590_._357_._peg_._1558.
- NADH + H+ + Propanal <-> NAD + Optal in the cytosol. Propane-1,3-diol:NAD+ 1-oxidoreductase (EC 1.1.1.1, 1.1.1.202), encoded by 1590_._357_._peg_._3130.
- NAD + 2-Hydroxybutyrate <-> NADH + H+ + 2-Oxobutyrate in the cytosol. 2-Hydroxybutyrate:NAD+ oxidoreductase (EC 1.1.1.27), encoded by 1590_._357_._peg_._1289 or 1590_._357_._peg_._1374 or 1590_._357_._peg_._383 or 1590_._357_._peg_._746 or 1590_._357_._peg_._866.

Subsystem: Propanoate metabolism